749219.3 (emmamglass/Bacterial_Pathogens_GENRE_Database): Glyoxylate and dicarboxylate metabolism
Organism: Moraxella catarrhalis RH4
8 reactions and 14 genes.
The model file names no subsystems; reactions are grouped by the subsystem or pathway that their identifiers have in BiGG, VMH, KEGG or MetaCyc, so a group may be only a fragment of its pathway.
The model names genes by KEGG entries, such as lte:JMUB4039_0651. These are probably homologs, not this organism's own genes.

1. Aminomethyltransferase (rxn19763_c), EC 1.4.4.2, 1.8.1.4, 2.1.2.10
   NAD + Glycine + Tetrahydrofolate <=> 5-10-Methylenetetrahydrofolate + NADH + CO2 + NH3  (cytosol)
   Genes: lte:JMUB4039_0651 or mct:MCR_0073 or mct:MCR_1283 or mct:MCR_1279 or mct:MCR_1281 or pcay:FRD00_13045

2. Phosphoglycolate Phosphatase, Glyoxysomal (rxn35247_c), EC 3.1.3.18
   2-Phosphoglycolate + H2O => Phosphate + Glycolate  (cytosol)
   Genes: mct:MCR_0365 or haf:C8233_08010

3. Glycolate dehydrogenase (NAD) (rxn34300_c), EC 1.1.1.26, 1.1.1.29, 1.1.99.14
   NAD + Glycolate <=> NADH + Glyoxalate + H+  (cytosol)
   Genes: mcat:MC25239_01463

4. ICL (rxn38159_c), EC 4.1.3.1
   D-threo-Isocitric acid <=> Succinate + Glyoxalate  (cytosol)
   Genes: mct:MCR_1622

5. (S)-2-Hydroxy-Acid Oxidase (rxn34231_c), EC 1.1.3.15
   O2 + Glycolate => H2O2 + Glyoxalate  (cytosol)
   Genes: tta:Theth_0349

6. CAT (rxn31381_c), EC 1.11.1.21, 1.11.1.6
   2 H2O2 => 2 H2O + O2  (cytosol)
   Genes: mct:MCR_1464

7. (3R)-3-Hydroxybutanoyl-CoA hydro-lyase (rxn30763_c), EC 4.2.1.55
   (R)-3-Hydroxybutanoyl-CoA <=> H2O + Crotonyl-CoA  (cytosol)
   Genes: spae:E2C16_15565

8. Nad+ Oxidoreductase (rxn33328_c), EC 1.17.1.9, 1.2.1.2
   NAD + Formate => NADH + CO2  (cytosol)
   Genes: mbat:BN1208_1194

Genes: mcat:MC25239_01463, lte:JMUB4039_0651, mct:MCR_0073, mct:MCR_1283, mct:MCR_1279, mct:MCR_1281, pcay:FRD00_13045, mct:MCR_0365, haf:C8233_08010, mct:MCR_1464, mct:MCR_1622, spae:E2C16_15565, mbat:BN1208_1194, tta:Theth_0349